Membrane Lipid Metabolism in an organism or community that the file does not name
Subsystem of ModelinRefCondition_cmp (SystemsBioinformatics/cbmpy), a genome-scale metabolic model of an organism or community that the file does not name. It holds 3 reactions.
The model file names no subsystems; reactions are grouped by the subsystem or pathway that their identifiers have in BiGG, VMH, KEGG or MetaCyc, so a group may be only a fragment of its pathway.

reaction | equation | compartment | EC | gene rule | PMID
KAS14: beta-ketoacyl-ACP synthase | H+ + Malonyl-[acyl-carrier protein] + Acetyl-ACP → CO2 + Acetoacetyl-ACP + acyl carrier protein | cytosol | 2.3.1.-, 2.3.1.179, 2.3.1.180 | - | -
MCOATA: Malonyl-CoA-ACP transacylase | acyl carrier protein + Malonyl-CoA ⇌ Malonyl-[acyl-carrier protein] + CoA | cytosol | 2.3.1.-, 2.3.1.0, 2.3.1.39 | - | -
KAS15: beta-ketoacyl-ACP synthase (2) | H+ + Malonyl-[acyl-carrier protein] + Acetyl-CoA → CO2 + Acetoacetyl-ACP + CoA | cytosol | 2.3.1.180 | - | -